1392476.3 (emmamglass/PATHGENN): Pentose and glucuronate interconversions
Organism: Staphylococcus aureus subsp. aureus 6850
9 reactions and 13 genes.
The model file names no subsystems; reactions are grouped by the subsystem or pathway that their identifiers have in BiGG, VMH, KEGG or MetaCyc, so a group may be only a fragment of its pathway.
Identifiers like saue:RSAU_000504 are KEGG genes, often of other species, which seem to stand in for this genome's matching genes.

- alpha-D-Ribulose + ATP <-> D-Ribulose5-phosphate + ADP + H+ in the cytosol. ATP:D-ribulose 5-phosphotransferase (EC 2.7.1.16), encoded by saue:RSAU_000504.
- NADP + Ribitol 5-phosphate <-> NADPH + H+ + D-Ribulose5-phosphate in the cytosol. D-Ribitol-5-phosphate:NADP+ 2-oxidoreductase (EC 1.1.1.137, 1.1.1.405), encoded by saue:RSAU_000196 or sam:MW0232.
- L-Ribulose + ATP <-> L-ribulose-5-phosphate + ADP + H+ in the cytosol. ATP:L-ribulose 5-phosphotransferase (EC 2.7.1.16), encoded by saue:RSAU_000504.
- L-ribulose-5-phosphate <-> L-Xylulose 5-phosphate in the cytosol. Ribulose Phosphate 3 Epimerase (EC 5.-.-.-, 5.1.3.1, 5.1.3.22), encoded by src:M271_39285.
- Ribitol 5-phosphate + CTP <-> CDP-ribitol + PPi in the cytosol. CTP:D-ribitol-5-phosphate cytidylyltransferase (EC 2.7.7.40), encoded by saue:RSAU_000195 or sau:SA0245.
- Xylitol + NAD <-> D-Lyxulose + NADH + H+ in the cytosol. 2,3-cis-polyol(DPN) dehydrogenase (C3-5) (EC 1.1.1.9), encoded by sau:SA0240 or saue:RSAU_000193.
- 2,5-Dioxopentanoate + H2O + NADP <-> NADPH + 2-Oxoglutarate + 2 H+ in the cytosol. 2,5-dioxopentanoate:NADP+ 5-oxidoreductase (EC 1.2.1.26, 1.2.1.3), encoded by sue:SAOV_0114 or saue:RSAU_001960 or sue:SAOV_2023.
- D-Altronate + NAD <-> D-Tagaturonate + NADH + H+ in the cytosol. D-Altronate:NAD+ 3-oxidoreductase (EC 1.1.1.58), encoded by sbu:SpiBuddy_3010.
- UTP + Glucose-1-phosphate <-> PPi + UDP-glucose in the cytosol. GALU (EC 2.7.7.9), encoded by sam:MW2419.

Genes: saue:RSAU_000504, saue:RSAU_000195, sau:SA0245, saue:RSAU_000196, sam:MW0232, sau:SA0240, saue:RSAU_000193, src:M271_39285, sue:SAOV_0114, saue:RSAU_001960, sue:SAOV_2023, sbu:SpiBuddy_3010, sam:MW2419